Alanine, aspartate and glutamate metabolism in Francisella philomiragia subsp. philomiragia ATCC 25017
Subsystem of KBase model GCF_000019285.1, a genome-scale metabolic model of Francisella philomiragia subsp. philomiragia ATCC 25017. It holds 13 reactions and 17 genes.
The model file names no subsystems; reactions are grouped by the subsystem or pathway that their identifiers have in BiGG, VMH, KEGG or MetaCyc, so a group may be only a fragment of its pathway.

1. (S)-1-pyrroline-5-carboxylate:NAD+ oxidoreductase (rxn00503_c0), EC 1.5.1.12
   2 H2O + NAD + 1-Pyrroline-5-carboxylate ⇌ NADH + L-Glutamate + H+  (cytosol)
   Genes: FPHI_RS09870

2. L-glutamine:D-fructose-6-phosphate isomerase (deaminating) (rxn00555_c0), EC 2.6.1.16
   L-Glutamine + D-fructose-6-phosphate ⇌ L-Glutamate + D-Glucosamine phosphate  (cytosol)
   Genes: FPHI_RS01825

3. L-Glutamate:ammonia ligase (ADP-forming) (rxn00187_c0), EC 6.3.1.2
   ATP + NH3 + L-Glutamate → ADP + Phosphate + L-Glutamine + H+  (cytosol)
   Genes: FPHI_RS03340

4. L-aspartate:L-glutamine amido-ligase (AMP-forming) (rxn00416_c0), EC 6.3.5.4
   H2O + ATP + L-Aspartate + L-Glutamine → PPi + AMP + L-Glutamate + 2 H+ + L-Asparagine  (cytosol)
   Genes: FPHI_RS07650

5. L-Glutamate:NADP+ oxidoreductase (deaminating) (rxn00184_c0), EC 1.4.1.3, 1.4.1.4
   H2O + NADP + L-Glutamate ⇌ NADPH + NH3 + 2-Oxoglutarate + H+  (cytosol)
   Genes: FPHI_RS05755

6. L-Aspartate:2-oxoglutarate aminotransferase (rxn00260_c0), EC 2.6.1.1
   2-Oxoglutarate + L-Aspartate ⇌ L-Glutamate + Oxaloacetate  (cytosol)
   Genes: FPHI_RS00060 and FPHI_RS05155 and FPHI_RS06760 and FPHI_RS02170 and FPHI_RS04535

7. L-glutamate 1-carboxy-lyase (4-aminobutanoate-forming) (rxn00194_c0), EC 4.1.1.15
   L-Glutamate + H+ → CO2 + GABA  (cytosol)
   Genes: FPHI_RS04665

8. L-Asparagine amidohydrolase (rxn00342_c0), EC 3.5.1.1, 3.5.1.38
   H2O + L-Asparagine → NH3 + L-Aspartate  (cytosol)
   Genes: FPHI_RS01405

9. L-Aspartic acid:oxygen oxidoreductase (deaminating) (rxn00262_c0), EC 1.4.3.16, 1.4.3.2
   H2O + O2 + L-Aspartate → NH3 + H2O2 + Oxaloacetate  (cytosol)
   Genes: FPHI_RS09565

10. L-Citrulline:L-aspartate ligase (AMP-forming) (rxn01434_c0), EC 6.3.4.5
   ATP + L-Aspartate + Citrulline ⇌ PPi + AMP + 2 H+ + L-Argininosuccinate  (cytosol)
   Genes: FPHI_RS02825

11. 2-(Nomega-L-arginino)succinate arginine-lyase (fumarate-forming) (rxn00802_c0), EC 4.3.2.1
   L-Argininosuccinate ⇌ L-Arginine + Fumarate  (cytosol)
   Genes: FPHI_RS02830

12. L-Glutamine amidohydrolase (rxn00189_c0), EC 3.5.1.2, 3.5.1.38, 6.3.5.4
   H2O + L-Glutamine → NH3 + L-Glutamate  (cytosol)
   Genes: FPHI_RS03345

13. L-Alanine:NAD+ oxidoreductase (deaminating) (rxn00278_c0), EC 1.4.1.1
   H2O + NAD + L-Alanine ⇌ NADH + NH3 + Pyruvate + H+  (cytosol)
   Genes: FPHI_RS08360